Gut microbiome atlas model msp_0202: Pyrimidine metabolism
Organism: [Acinetobacter] sp. N54.MGS-139 / Proteobacteria bacterium CAG:139 (metagenomic species pangenome msp_0202)
38 reactions.
The model file names no subsystems; reactions are grouped by the subsystem or pathway that their identifiers have in BiGG, VMH, KEGG or MetaCyc, so a group may be only a fragment of its pathway.

- ATP + 2'-Deoxy-5-hydroxymethylcytidine-5'-diphosphate <=> ADP + 2'-Deoxy-5-hydroxymethylcytidine-5'-triphosphate in the cytosol. rxn00107 (EC 2.7.4.6), no gene assigned.
- ATP + UDP <=> ADP + UTP in the cytosol. ATP:nucleoside-diphosphate phosphatransferase (EC 2.7.4.6), no gene assigned.
- ATP + NH3 + UTP <=> ADP + Phosphate + CTP + 2 H+ in the cytosol. UTP:ammonia ligase(ADP-forming) (EC 6.3.4.2), no gene assigned.
- ATP + CDP <=> ADP + CTP in the cytosol. ATP:nucleoside-diphosphate phosphatransferase (EC 2.7.4.6), no gene assigned.
- H2O + ATP + L-Glutamine + UTP => ADP + Phosphate + L-Glutamate + CTP + 2 H+ in the cytosol. UTP:ammonia ligase(ADP-forming) (EC 6.3.4.2), no gene assigned.
- UTP + trdrd => H2O + dUTP + trdox in the cytosol. Ribonucleotide reductase: UTP (EC 1.17.4.2), no gene assigned.
- H2O + dUTP => PPi + dUMP in the cytosol. dUTP nucleotidohydrolase (EC 3.6.1.19, 3.6.1.23), no gene assigned.
- ATP + dUMP <=> ADP + dUDP in the cytosol. ATP:dTMP phosphotransferase (EC 2.7.4.4, 2.7.4.9), no gene assigned.
- ATP + dUDP <=> ADP + dUTP in the cytosol. ATP:nucleoside-diphosphate phosphatransferase (EC 2.7.4.6), no gene assigned.
- H2O + dUMP => Phosphate + H+ + Deoxyuridine in the cytosol. 5'-nucleotidase (dUMP) (EC 3.1.3.5, 3.1.3.5), no gene assigned.
- Phosphate + H+ + Deoxyuridine <=> Uracil + deoxyribose-1-phosphate in the cytosol. deoxyuridine:orthophosphate 2-deoxy-D-ribosyltransferase (EC 2.4.2.1, 2.4.2.4, 2.4.2.23, 2.4.2.2), no gene assigned.
- Uracil + PRPP => PPi + UMP in the cytosol. UMP:pyrophosphate phosphoribosyltransferase (EC 2.4.2.9), no gene assigned.
- ATP + UMP <=> ADP + UDP in the cytosol. ATP:nucleoside-phosphate phosphotransferase (EC 2.7.4.4, 2.7.4.14, 2.7.4.22, 2.7.4.-), no gene assigned.
- H2O + UMP => Phosphate + H+ + Uridine in the cytosol. Uridine 5'-monophosphate phosphohydrolase (EC 3.1.3.5, 3.1.3.5), no gene assigned.
- H+ + Orotidylic acid <=> CO2 + UMP in the cytosol. Orotidine-5'-phosphate carboxy-lyase (EC 4.1.1.23), no gene assigned.
- H2O + CMP => Phosphate + H+ + Cytidine in the cytosol. Cytidine-5'-monophosphate phosphohydrolase (EC 3.1.3.5, 3.1.3.5), no gene assigned.
- H2O + H+ + Cytidine => NH3 + Uridine in the cytosol. Cytidine aminohydrolase (EC 3.5.4.5), no gene assigned.
- ATP + CMP <=> ADP + CDP in the cytosol. ATP:CMP phosphotransferase (EC 2.7.4.14), no gene assigned.
- H2O + 2 ATP + L-Glutamine + H2CO3 => 2 ADP + Phosphate + L-Glutamate + H+ + Carbamoylphosphate in the cytosol. Carbon-dioxide:L-glutamine amido-ligase (ADP-forming, (EC 6.3.5.5), no gene assigned.
- H2O + H+ + Cytosine => NH3 + Uracil in the cytosol. Cytosine aminohydrolase (EC 3.5.4.1), no gene assigned.
- H2O + H+ + 5-Methylcytosine => NH3 + Thymine in the cytosol. 5-Methylcytosine aminohydrolase (EC 3.5.4.1), no gene assigned.
- ATP + dTMP <=> ADP + dTDP in the cytosol. ATP:dTMP phosphotransferase (EC 2.7.4.12, 2.7.4.9), no gene assigned.
- H2O + Hydrouracil => H+ + 3-Ureidopropanoate in the cytosol. 5,6-Dihydrouracil amidohydrolase (EC 3.5.2.2), no gene assigned.
- H2O + 2 H+ + 3-Ureidopropanoate => CO2 + NH3 + beta-Alanine in the cytosol. N-Carbamoyl-beta-alanine amidohydrolase (EC 3.5.1.6), no gene assigned.
- H2O + H+ + Deoxycytidine => NH3 + Deoxyuridine in the cytosol. Deoxycytidine aminohydrolase (EC 3.5.4.14, 3.5.4.5), no gene assigned.
- H2O + Dihydrothymine => H+ + 3-Ureidoisobutyrate in the cytosol. 5,6-Dihydrothymine amidohydrolase (EC 3.5.2.2), no gene assigned.
- H2O + 2 H+ + 3-Ureidoisobutyrate => CO2 + NH3 + 3-Aminoisobutanoate in the cytosol. 3-Ureidoisobutyrate amidohydrolase (EC 3.5.1.6), no gene assigned.
- ATP + Pseudouridine => ADP + Pseudouridine 5'-phosphate in the cytosol. ATP:pseudouridine 5'-phosphotransferase (EC 2.7.1.83), no gene assigned.
- H2O + 2',3'-Cyclic UMP => 3'-UMP in the cytosol. 2',3'-Cyclic UMP 3'-nucleotidohydrolase (EC 3.1.4.16), no gene assigned.
- H2O + 3'-UMP => Phosphate + H+ + Uridine in the cytosol. Uridine 3'-monophosphate phosphohydrolase (EC 3.1.3.6), no gene assigned.
- H2O + 2',3'-Cyclic CMP => 3'-CMP in the cytosol. 2',3'-Cyclic CMP 3'-nucleotidohydrolase (EC 3.1.4.16), no gene assigned.
- H2O + 3'-CMP => Phosphate + H+ + Cytidine in the cytosol. Cytidine 3'-phosphate phosphohydrolase (EC 3.1.3.6), no gene assigned.
- NADP + trdrd => NADPH + H+ + trdox in the cytosol. TRDR (EC 1.6.4.5, 1.8.1.9), no gene assigned.
- UDP + trdrd => H2O + dUDP + trdox in the cytosol. 2'-Deoxyuridine 5'-diphosphate:oxidized-thioredoxin (EC 1.17.4.1), no gene assigned.
- NADH + H+ + Orotate => NAD + S-Dihydroorotate in the cytosol. (S)-Dihydroorotate:(acceptor) oxidoreductase (EC 1.3.1.14, 1.3.99.11, 1.3.3.2), no gene assigned.
- H2O + S-Dihydroorotate <=> H+ + N-Carbamoyl-L-aspartate in the cytosol. (S)-Dihydroorotate amidohydrolase (EC 3.5.2.3), no gene assigned.
- S-Dihydroorotate + Chinone => Orotate + Quinol in the cytosol. (S)-dihydroorotate:quinone oxidoreductase (EC 1.3.5.2), no gene assigned.
- PRPP + Orotate => PPi + Orotidylic acid in the cytosol. Orotidine-5'-phosphate:pyrophosphate phosphoribosyltransferase (EC 2.4.2.10), no gene assigned.